One subsystem of Path2Models BMID000000140394, a genome-scale metabolic model of Heliobacterium modesticaldum (strain ATCC 51547 / Ice1): 2 reactions and 1 gene.
The model assigns no subsystems; reactions are grouped by the KEGG pathway of their KEGG reaction, so a group may be only a fragment of its pathway. Arrows are two-way because the pipeline did not curate directions.

reaction | equation | compartment | EC | gene rule | PMID
Plasmenylethanolamine ethanolamine phosphohydrolase | H(+) + phosphoethanolamine + 1-O-(alk-1-enyl)-2-O-acylglycerol <=> 1-(alk-1-enyl)-2-acyl-sn-glycero-3-phosphoethanolamine + H2O | intracellular | 3.1.4.3 | HM1_3138 | -
R07384 | H(+) + 1-(alk-1-enyl)-2-acyl-sn-glycero-3-phosphoethanolamine + CMP <=> 1-O-(alk-1-enyl)-2-O-acylglycerol + CDP-ethanolamine(1-) | intracellular | 2.7.8.1 | HM1_3138 | -

Subsystem: Ether lipid metabolism